One subsystem of AGORA2 Escherichia coli DEC9B, a genome-scale metabolic model of Escherichia coli DEC9B, version 2.01: 562 reactions and 111 genes.

reaction | equation | compartment | EC | gene rule | PMID
Demand for ATP, Cytosolic | ATP + Water -> ADP + proton + hydrogenphosphate | cytosol | - | - | -
DNA replication | -> DNA replication | cytosol | - | (WP_000918826.1 or WP_000761810.1 or BD08_RS07625) and unknown gene and (BD08_RS03825 or WP_000072067.1) and BD08_RS03250 and BD08_RS23070 and (BD08_RS12110 or WP_001281242.1) and BD08_RS21495 and BD08_RS17550 and unknown gene and BD08_RS04860 and unknown gene and BD08_RS20790 and (WP_000126687.1 or BD08_RS02065) and unknown gene and BD08_RS18505 and BD08_RS07835 and unknown gene and BD08_RS07800 and BD08_RS11140 and unknown gene and BD08_RS03815 and unknown gene and (BD08_RS03810 or WP_000059106.1) | -
Protein biosynthesis | -> Protein biosynthesis | cytosol | - | BD08_RS21245 and BD08_RS06390 and BD08_RS12965 and BD08_RS04525 and BD08_RS07630 and BD08_RS15250 and BD08_RS09325 and BD08_RS15860 and BD08_RS06025 and BD08_RS05975 and BD08_RS06055 and BD08_RS02650 and unknown gene and BD08_RS05905 and BD08_RS06030 and unknown gene and BD08_RS15265 and (BD08_RS04865 or BD08_RS22340) and BD08_RS14410 and BD08_RS06690 and BD08_RS05980 and BD08_RS05995 and BD08_RS05960 and BD08_RS08310 and BD08_RS06045 and BD08_RS15260 and BD08_RS19275 and BD08_RS03805 and BD08_RS06395 and BD08_RS04140 and BD08_RS01295 and BD08_RS05970 and BD08_RS02655 and BD08_RS0127685 and unknown gene and BD08_RS00215 and BD08_RS05965 and BD08_RS15255 and BD08_RS05935 and (WP_000004477.1 or BD08_RS06095) and BD08_RS06000 and BD08_RS05700 and BD08_RS06585 and BD08_RS18555 and BD08_RS02645 and BD08_RS20780 and BD08_RS05990 and BD08_RS06590 and BD08_RS06050 and BD08_RS10360 and BD08_RS05950 and BD08_RS06020 and BD08_RS23145 and BD08_RS05940 and BD08_RS14460 and BD08_RS09805 and BD08_RS05900 and BD08_RS01285 and BD08_RS05945 and BD08_RS09790 and BD08_RS01020 and BD08_RS11205 and BD08_RS19460 and BD08_RS06065 and BD08_RS05985 and BD08_RS15270 and unknown gene and BD08_RS01290 and BD08_RS04145 and BD08_RS06015 and BD08_RS05955 and BD08_RS06010 and BD08_RS04530 and BD08_RS23050 and BD08_RS0127115 and (BD08_RS22345 or BD08_RS06040) and BD08_RS06005 | -
RNA transcription | -> RNA transcription | cytosol | - | (BD08_RS06670 or WP_001031055.1) and BD08_RS02635 and BD08_RS06060 and unknown genes and BD08_RS02640 and (WP_000437371.1 or BD08_RS07620) and BD08_RS09800 and BD08_RS10105 and (WP_000239730.1 or BD08_RS03800) and BD08_RS11665 and unknown gene and BD08_RS07675 | -
Boundary reactions, cytosol, leaves the system: 4-Hydroxy-benzyl alcohol; 5-deoxyribose; 5-Methylthio-D-ribose; glycolaldehyde; Hydroquinone; Biotin; 5-Deoxyadenosine; glycine betaine; KDO(2)-lipid IV(A) with laurate.
Boundary reactions, cytosol, both ways: 4,5-dihydroxy-2,3-pentanedione; Produced biomass; 5,6-Dimethylbenzimidazole.
Boundary reactions, extracellular space, both ways: 1,5-Diaminopentane; 1-hydroxy S-ibuprofen; 1-hydroxy S-ibuprofen-glucuronide; 1-OH-midazolam-glucuronide; 1-OH-midazolam; meso-2,6-Diaminoheptanedioate; 2-Dehydro-3-deoxy-D-gluconate; 2-hydroxy-atorvastatin-acid / ortho-hydroxy-atorvastatin acid; 2-hydroxy-atorvastatin-acyl-glucuronide; 2-hydroxy-atorvastatin-lactone / ortho-hydroxy-atorvastatin lactone; 2-hydroxy-atorvastatin-lactone-glucuronide; 2-hydroxy-S-ibuprofen; 2-hydroxy S-ibuprofen-glucuronide; 2-Oxobutanoate; 2-Hydroxycarbamazepine; 2-Hydroxy Carbamazepine Glucuronide; 2-Hydroxymetronidazole; 2-Hydroxymetronidazole Glucuronide; (3,4-dihydroxyphenyl)acetate; 3-hydroxy S-ibuprofen; 3-hydroxy S-ibuprofen-glucuronide; 3-methoxy-acetaminophen; 3-Hydroxycarbamazepine; 3-Hydroxy Carbamazepine Glucuronide; 3-Hydroxydesloratadine; 3-Hydroxydesloratadine Glucuronide; 3-Hydroxy N-Desethylamiodarone (3-Hydroxy_MDEA) (M8); 3-Hydroxy N-Desethylamiodarone Glucuronide (3-Hydroxy_MDEA_Glc) (M15); 3-Hydroxymorphinan; 3-Hydroxymorphinan O-Glucuronide; 4-Aminobutanoate; 4-Aminobenzoate; 4-Dehydroxytempol; 4-Dehydroxytempol 1-O-Glucuronide; 4-OH-midazolam-glucuronide; (4-hydroxyphenyl)acetaldehyde; 4-Hydroxydiclofenac; 4-Hydroxydiclofenac Glucuronide; 4-Hydroxybenzyl Ketoprofen; 4-Hydroxybenzyl Ketoprofen Glucuronide; 4-Hydroxy Levamisole (M1); 4-Hydroxy Levamisole Glucuronide; 4-Hydroxymethamphetamine; 4-Hydroxymethamphetamine Glucuronide; 4-Hydroxypropanolol; 4-Hydroxypropranolol Glucuronide; 4-Hydroxytriazolam; 4-Hydroxy Triazolam Glucuronide; 4-Hydroxyvoriconazole; 4-Hydroxyvoriconazole Glucuronide; 4-OH-midazolam; 5-Fluorouracil; 5-Methyltetrahydrofolate; 5-Hydroxy-Sulfapyridine; 5-Hydroxy-Sulfapyridine-O-Glucuronide; 5-hydroxy-fluvastatin; 5-hydroxy-fluvastatin-glucuronide; 6-beta-OH-gliclazide; 6-beta-OH-gliclazide-glucuronide; 6-hydroxy-fluvastatin; 6-hydroxy-fluvastatin-glucuronide; 7-Aminoclonazepam; 7-beta-OH-gliclazide; 7-beta-OH-gliclazide-glucuronide; 7-Dehydrochenodeoxycholate; 3alpha,12alpha-Dihydroxy-7-oxo-5beta-cholanate; 7-hydroxy-Efavirenz; 7-hydroxy-Efavirenz Glucuronide; 8,14-Dihydroxyefavirenz; 8,14-Dihydroxyefavirenz Glucuronide; 8-hydroxy-Efavirenz; 8-hydroxy-Efavirenz Glucuronide; chenodeoxycholate; L-cysteate(1-); N-Hydroxylated Phenacetin; N-Hydroxylated Phenacetin Glucuronide; R-6-Hydroxywarfarin; R-6-Hydroxywarfarin Glucuronate; R-7-Hydroxywarfarin; R-7-Hydroxy Warfarin Glucuronate; R-8-Hydroxywarfarin; R-8-Hydroxywarfarin Glucuronate; S-4-Hydroxywarfarin; S-4-Hydroxywarfarin Glucuronate; S-6-Hydroxywarfarin; S-6-Hydroxywarfarin Glucuronate; Acetate; Acetyl 4-Aminobenzoylglycine; Acetyl 4-Aminobenzoylglycine Glucuronide; Acetaldehyde; N-acetyl-D-glucosamine; acetaminophen/ paracetamol; Acetaminophen Glucuronide; Acetaminophen glucuronide; Adenosine; Adenosylcobalamin; 2-Oxoglutarate; D-alanine; L-alanine; L-alanyl-L-aspartate; L-alanyl-L-glutamine; L-alanyl-L-glutamate; L-alanylglycine; L-alanyl-L-histidine; L-alanyl-L-leucine; L-alanyl-L-threonine; Allantoin; 4-Hydroxyalprazolam; 4-Hydroxyalprazolam Glucuronide; Alpha-Hydroxyalprazolam; Alpha-Hydroxyalprazolam Glucuronide; Desmethylalfentanil (AM14); Desmethylalfentanil Glucuronide (AM14 Glucuronide); AM1c (cyclosporine); AM1c-glucuronide (cyclosporine); N-(4-Hydroxyphenyl)Propanamide (AM5); N-(4-Hydroxyphenyl)Propanamide Glucuronide (AM5 Glucuronide); Desmethylnoralfentanil (AM6); Desmethylnoralfentanil Glucuronide (AM6 Glucuronide); Amiodarone; Carboxylamiodarone (M12); Carboxylamiodarone Glucuronide (M19); Amiodarone Glucuronide (M16); 4-Aminobenzoylglycine; 4-Aminobenzoylglycine Glucuronide; Oxidation Product Of M3 M6; Amantadine M6 Glucuronide; 7-Amino Nitrozepam; L-arabinose; Arbutin; L-arginine; L-asparagine; arsenite; arsenate; L-aspartate; atorvastatin-acid; atorvastatin-acyl-glucuronide / G2; atorvastatin-ether-glucuronide -G1; atorvastatin-lactone; atorvastatin-lactone-ether-glucuronide / G3; (Bis-(P-Hydroxyphenyl)-Pyridyl-2-Methane; Bis-(P-Hydroxy-Phenyl)-Pyridyl-2-Methane Glucuronide; BILR 355; BILR M10; BILR M12; BILR M14; BILR M15; BILR M16; BILR M7; Bosentan.
Boundary reactions, extracellular space, both ways: Bosentan Glucuronide; Biotin; butanesulfonate; benzoate; Benzoic Acid Glucuronide; Benzamide; calcium(2+); S-carboxy ibuprofen; S-carboxy ibuprofen glucuronide; Cob(I)alamin; Cob(II)alamin; Carbamazepine; Carbamazepine Glucuronide; Cadmium; CD6168; CD6168 Glucuronide; cellobiose; L-cysteinylglycine; Chloramphenicol; Chloramphenicol 3-Glucuronide; Choline; Cholate; Citrate; Chloride; Celecoxib; Carboxycelecoxib; Carboxycelecoxib Glucuronide; Celecoxib Glucuronide; Clopidogrel Carboxylic Acid; Clopidogrel Acyl-Beta-D-Glucuronide; Carbon dioxide; Co2+; L-Carnitine; cerivastatin-M1; cerivastatin-M23; cytosine; crotonobetaine; Cu2+; cerivastatin-M1-glucuronide; cerivastatin-M23-glucuronide; Cyanate; Cytidine; Clonazepam; Deaminated Amiodarone (M5); Deaminated Amiodarone Glucuronide (M14); 2-deoxyadenosine; Diclofenac; Diclofenac Acyl Glucuronide; deoxycholic acid; Deoxycytidine; Di-N-Desethylamiodarone (DDEA); Di-N-Desethylamiodarone Glucuronide Conjugate (DDEA_Glc); Desmethylastemizole; Desmethylastemozole Glucuronide; Gemcitabine; 2,2-Difluorodeoxyuridine; glycochenodeoxycholate; Deoxyguanosine; 5,6-Dihydro-5-fluorouracil; 2,3-dihydroxicinnamic acid; 3-(2,3-Dihydroxyphenyl)propanoate; Digoxin; Digoxin 16-Glucuronide; Deoxyinosine; Deleobuvir; Deleobuvir Glucuronide; Dimethylamine; 5-O-Desmethyl Donepezil; 6-O-Desmethyldonepezil; Donepezil Metabolite M11; Donepezil Metabolite M12; Donepezil Metabolite M13; Donepezil Metabolite M14; Donepezil Metabolite M9; Etravarine Dihydroxylated (M4, M5, M6); Etravarine Dihydroxylated Glucuronide; Dihydroxyvoriconazole; Dihydroxyvoriconazole Glucuronide; 2-deoxy-D-ribose; Deoxyuridine; Dextrorphan; Dextrorphan O-Glucuronide; Efavirenz; Efavirenz Glucuronide; Eltrombopag; Eltrombopag Glucuronide (M2); Eltrombopag M3 (Glucuronide Conjugate); Eltrombopag M4 (Glucuronide Conjugate); Estradiol c; 17beta-estradiol 3-glucosiduronic acid; Estriol c; 16-Glucuronide-estriol; Estrone cytosol; estrone 3-glucosiduronic acid; Ethanolamine; ethanesulfonate; Ethanol; Ezetimibe; Ezetimibe Glucuronide; formaldehyde; 5-Fluorocytosine; Fe2+; Fe3+; Ferrichrome; Folate; Formate; D-Fructose; D-Fructuronate; L-Fucose 1-phosphate; Fumarate; fluvastatin; fluvstatin-glucuronide; des-isopropyl-dihydro-fluvastatin-tetranor; des-isopropyl-dihydro-fluvastatin-tetranor-glucuronide; D-Glucose 6-phosphate; D-Galactose; D-Galactarate; D-Galactonate; galactitol; D-Galacturonate; D-Glucosamine; gamma-butyrobetaine; glycocholate; glucuronide-conjugate of 3-methoxy-acetaminophen; D-glucose; D-gluconate; D-glucarate(2-); D-glucuronate; L-glutamine; Galantamine; Galantamine Glucuronide; L-glutamate; Glycine; Glycyl-L-asparagine; Glycyl-L-aspartate; glycine betaine; Glycerol; Glycerol 3-phosphate; glycolate; Gly-Cys; Glycyl-L-glutamine; Glycyl-L-glutamate; Glycylleucine; Glycyl-L-methionine; Glycylphenylalanine; Glycylproline; Glycyl-L-tyrosine; Gemfibrozil; Gemfibrozil 1-O-Beta-Glucuronide; Gemfibrozil M1 (4-Ring Hydroxylated Metabolite).
Boundary reactions, extracellular space, both ways: Gemfibrozil M2 (Benzyl Alcohol Metabolite); Gemfibrozil M3 (Benzoic Acid Metabolite); M3 Glucuronide; M2 Glucuronide; M1 Glucuronide; Guanosine; glucuronide-thiomethyl-acetaminophen conjugate; proton; Hydrogen; Water; Hexadecanoate (n-C16:0); hexanesulfonate; Hg2+; L-histidine; Hesperetin; Hesperetin 3,7-Diglucuronide; Hesperetin 3-O-Glucuronide (Aglycone Of Hesperidin); Hesperetin 3-O-Sulfate; Hesperetin 3-O-Glucuronide 7-Sulfate; Hesperetin 7-O-Glucuronide (Aglycone Of Hesperidin); Hesperetin 7-O-Sulfate; Hesperetin 7-O-Glucuronide 3-Sulfate; Hypoxanthine; ibuprofen-S; ibuprofen acyl glucuronide; L-Idonate; L-isoleucine; Indomethacin; Indomethacin Glucuronide; indole-3-acetate; Indole; Inosine; Indinavir; Indanyl Glucuronide M1; Isethionic acid; Isosorbide 5-Mononitrate; Isosorbide 5-Mononitrate 2-Beta-D-Glucuronide; potassium; Ketoprofen (2-(3-Benzoylphenyl)Propionic Acid); Ketoprofen Glucuronide; D-lactate; L-lactate; Lactulose; Lactose; L-leucine; Losartan-E3174/ losartan-M6; Losartan; Losartan-N1-glucuronide; Losartan-M4 (glucuronide derivative); Losartan-N2-glucuronide / Losartan-M7; L-lysine; L-malate; Maltose; Maltohexaose; maltotriose; D-Mannose; D-Mannose 6-phosphate; Midazolam; Midazolam Glucuronide; Midazolam-Glucuronide; methanol; D-Methionine; L-methionine; L-methionyl-L-alanine; L-methionine-R-sulfoxide; L-Methionine Sulfoxide; magnesium; Misonidazole; Misonidazole Glucuronide; Mn2+; D-Mannitol; 3-(n-Morpholino)Propanesulfonic Acid; Menaquinone 7; Menaquinone 8; Morphine; Morphine 3-Glucuronide; Morphine 6-Glucuronide; methanesulfonate; Metronidazole; Metronidazole Beta-D-Glucuronide; Sodium; Nicotinate; Nicotinamide; Nitrosochloramphenicol; Ammonium; NMN; Nitrite; Nitrate; Nisoldipine (M5); Nisoldipine (M5) Glucuronide; Norverapamil; Norverapamil Glucuronide; Nitrazepam, Benzalin, Neozepam; O2; octadecanoate (n-C18:0); O-Desmethylepigalantamine; O-Desmethylepigalantamine Glucuronide; O-Desmethylgalantamine; O-Desmethylgalantamine Glucuronide; Etravarine Monohydroxylated (M1, M2, M3); Etravarine Monohydroxylated Glucuronide (M7); P-Hydroxyphenobarbital; Phenobarbital O-Glucuronide; Ornithine; oxalate(2-); phenylacetate; Lead; L-phenylalanine; Protoheme; p-hydroxyphenylpropionic acid; 3-(3-Hydroxyphenyl)Propionate Glucuronide; Phenacetin Glucuronide; hydrogenphosphate; (R)-Pantothenate; Propionate; Diphosphate; Phenylpropanoate; L-proline; Probenecid; Probenecid Acyl Beta-D-Glucuronide; Prontosil; Prontosil Glucuronide; Propranolol; Propranolol Glucuronide; Paroxetine Mi; Paroxetine Mii; Paroxetine Mii Glucuronide; Paroxetine Mi Glucuronide; Putrescine; pitavastatin; pitavastatin-glucuronide; pravastatin; pravastatin glucuronide; Pyridoxamine; Pyridoxal; Pyridoxine; R406; Lactam N-Glucuronide Of R406; R529; Glucuronide R529; R788 (Fostamatinib); Regorafenib; regorafenib-N-ß-glucuronide; Repaglinide; Repaglinide Acyl-Beta-D-Glucuronide; D-ribose; Riboflavin; SKF 104557 (N-Despropyl Ropinirole); SKF 104557 Carbamyl Glucuronide; SKF 96990.
Boundary reactions, extracellular space, both ways: SKF 96990 Glucuronide; Hydroxy Ropinirole; SKF 89124 Glucuronide; rosuvastatin; rosuvastatin-glucuronide; Salicin; Sb-611855 (Intermediate Of M3); Sb_Y (Intermediate Of M4); D-glucitol; SCH 488128; SCH 57871; SCH 57871 Glucuronide; D-serine; L-serine; Nw 1689 (N-Dealkylated Safinamide); Nw 1689 Acyl Glucuronide; Sulfathiazole; Sulfathiazole Glucuronide; Siroheme; simvastatin-acyl-glucuronide; 2-Sulfamoylacetylphenol; 2-Sulfamoylacetylphenol Glucuronide; simvastatin dihydroxy acid form; SN-38; SN38 glucuronide; sulfate; Spermidine; Sulfinpyrazone; Sulfinpyrazone Glucuronide; Sulfinpyrazone Sulfone; Sulfinpyrazone Sulfone Glucuronide; Sitagliptin; Sitagliptin M3 (Ether Glucuronide Conjugate Of A Hydroxylated Derivative); Sitagliptin M4 (N-Carbomyl Glucuronide Conjugate); Succinate; Sucrose; sulfoacetate; D-Tagaturonate; N-(2-Methyl-3-Chlorophenyl)-Anthranilic Acid; Taurine; taurocholate; taurochenodeoxycholate; Taurodeoxycholic acid; Troglitazone; Troglitazone Glucuronide; 5,6,7,8-Tetrahydrofolate; Thiamin; L-threonine; thiomethyl-sulphoxide-conjugate-acetaminophen; Thymidine; Tolfenamic Acid; Tolfenamic Acid 1A; Tolfenamic Acid 1B; Tolfenamic Acid 1X; Tolfenamic Acid 2; Tolfenamic Acid 2A; Tolfenamic Acid 3; Tolfenamic Acid 4; N-(2-Hydroxymethyl-3-Chlorophenyl)-Anthranilic Acid; N-(2-Hydroxymethyl-3-Chloro-4-Hydroxyphenyl)-Anthranilic Acid; N-(2-Formyl-3-Chlorophenyl) Anthranilic Acid; N-(2-Methyl-3- Chloro-4-Hydroxyphenyl)-Anthranilic Acid; Tolfenamic Acid M4A; N-(2-Methyl-3-Chloro-5-Hydroxyphenyl)-Anthranilic Acid; Tolfenamic Acid M5A; Tolfenamic Acid M5B; N-(2-Carboxy-3-Chlorophenyl)-Anthranilic Acid; N-(2-Methyl-3-Chloro-4-Metoxyphenyl)-Anthranilic Acid; Telmisartan; Telmisartan Glucuronide; trimethylamine; thiomethyl-conjugate-acetaminophen; Trimethylamine N-oxide; Tolcapone; Tolcapone N-Acetyl Amino Metabolite; Tolcapone N-Acetyl Amino Glucuronide; Tolcapone Amine Derivative; Tolcapone Amine Glucuronide; Tolcapone 3-Beta-D-Glucuronide; Tempol 1-O-Glucuronide And 4-O-Glucoside; Tempol 4-O-Glucoside; Tempol 4-O-Glucuronide; Tempol Hydroxylamine; Trehalose; L-tryptophan; thiomethyl-sulphoxide-acetaminophen-glucuronide; thiosulfate(2-); tetradecanoate (n-C14:0); L-tyrosine; uracil; Uridine; L-valine; Xanthine; xanthosine; aldehydo-D-xylose; Zinc.

Subsystem: Exchange/demand reaction